Arginine and proline metabolism in Raoultella ornithinolytica B6
Subsystem of AGORA2 Raoultella ornithinolytica B6, a genome-scale metabolic model of Raoultella ornithinolytica B6, version 2.01. It holds 42 reactions and 59 genes.

1. trans-4-Hydroxy-L-proline 2-epimerase (4HPROI), EC 5.1.1.8
   trans-4-hydroxy-L-proline <=> cis-4-Hydroxy-D-proline  (cytosol)
   Genes: BN1645_RS16690
   MetaNetX MNXR85052

2. cis-4-Hydroxy-D-proline:oxygen oxidoreductase (deaminating) (4HPROOX), EC 1.4.3.3
   cis-4-Hydroxy-D-proline + O2 => 1-Pyrroline-4-hydroxy-2-carboxylate + Hydrogen peroxide + H+  (cytosol)
   Genes: BN1645_RS16695
   MetaNetX MNXR5468

3. 1-Pyrroline-4-hydroxy-2-carboxylate aminohydrolase (decyclizing) (1P4H2CBXLAH), EC 3.5.4.22
   1-Pyrroline-4-hydroxy-2-carboxylate + H2O + H+ <=> 2,5-Dioxopentanoate + Ammonium  (cytosol)
   Genes: BN1645_RS16680
   MetaNetX MNXR93752

4. 5-deoxyadenosine nuclosidase (5DOAN)
   5-Deoxyadenosine + H2O => 5-deoxyribose + Adenine  (cytosol)

5. acetylglutamate kinase (ACGK), EC 2.7.2.8
   N-acetyl-L-glutamate(2-) + ATP => N-acetyl-L-gamma-glutamyl phosphate(3-) + ADP  (cytosol)
   Genes: BN1645_RS19435
   MetaNetX MNXR382

6. Trans-aconitate methyltransferase (ACONMT), EC 2.1.1.144
   trans-Aconitate + S-Adenosyl-L-methionine => E-3-carboxy-2-pentenedioate 6-methyl ester + S-Adenosyl-L-homocysteine  (cytosol)
   Genes: BN1645_RS07120
   MetaNetX MNXR441

7. acetylornithine transaminase (ACOTA), EC 2.6.1.11
   N(2)-acetyl-L-ornithine + 2-Oxoglutarate <=> 2-acetamido-5-oxopentanoate + L-glutamate  (cytosol)
   Genes: BN1645_RS21910
   MetaNetX MNXR30610

8. glutamate 5-kinase (GLU5K), EC 2.7.2.11
   ATP + L-glutamate => ADP + L-Glutamate 5-phosphate  (cytosol)
   Genes: BN1645_RS15125
   MetaNetX MNXR32778

9. Glutamate-5-semialdehyde dehydrogenase, reversible (G5SDr), EC 1.2.1.41
   L-Glutamate 5-phosphate + H+ + NADPH <=> L-Glutamate 5-semialdehyde + NADP+ + phosphate  (cytosol)
   Genes: BN1645_RS15130
   MetaNetX MNXR2454

10. Adenosylmethionine Decarboxylase (ADMDC), EC 4.1.1.50
   S-Adenosyl-L-methionine + H+ => S-Adenosylmethioninamine + CO2  (cytosol)
   Genes: BN1645_RS15810
   Rhea 15984; KEGG R00178; MetaNetX MNXR95455

11. allophanate hydrolase (ALPHNH), EC 3.5.1.54
   Allophanate + H2O + 3 H+ => 2 CO2 + 2 Ammonium  (cytosol)
   Genes: BN1645_RS07615 or ((BN1645_RS02565 or BN1645_RS12720) and (BN1645_RS02560 or BN1645_RS12725))
   MetaNetX MNXR81667

12. amidase (AMID), EC 3.5.1.4
   4-Guanidinobutanamide + H2O => 4-Guanidinobutanoate + Ammonium  (cytosol)
   Genes: BN1645_RS15265
   MetaNetX MNXR81677

13. amidase (AMID2), EC 3.5.1.4
   H2O + 2-Phenylacetamide => Ammonium + phenylacetate  (cytosol)
   Genes: BN1645_RS15265
   MetaNetX MNXR81678

14. amidase (AMID4), EC 3.5.1.4
   Acetamide + H2O => Acetate + Ammonium  (cytosol)
   Genes: BN1645_RS15265
   MetaNetX MNXR81680

15. amidase (AMID5), EC 3.5.1.4
   Acrylamide + H2O => acrylate + Ammonium  (cytosol)
   Genes: BN1645_RS15265
   MetaNetX MNXR81681

16. arginine decarboxylase (ARGDC), EC 4.1.1.19
   L-arginine + H+ => agmatinium(2+) + CO2  (cytosol)
   Genes: BN1645_RS23735
   MetaNetX MNXR778

17. agmatinase (AGMT), EC 3.5.3.11
   agmatinium(2+) + H2O => Putrescine + Urea  (cytosol)
   Genes: BN1645_RS23740
   MetaNetX MNXR558

18. Putrescine Transaminase (PTRCTA), EC 2.6.1.29
   2-Oxoglutarate + Putrescine => 4-Aminobutanal + L-glutamate  (cytosol)
   Genes: BN1645_RS23065
   MetaNetX MNXR32288

19. urease (UREA), EC 3.5.1.5
   H2O + 2 H+ + Urea => CO2 + 2 Ammonium  (cytosol)
   Genes: (BN1645_RS23165 and BN1645_RS23175 and BN1645_RS23170) or (BN1645_RS23180 and BN1645_RS23160 and BN1645_RS23155 and BN1645_RS23150)
   MetaNetX MNXR84402

20. Arginine succinyltransferase (AST), EC 2.3.1.109
   L-arginine + Succinyl-CoA => CoA + H+ + N2-Succinyl-L-arginine  (cytosol)
   Genes: BN1645_RS09895 or BN1645_RS08495
   MetaNetX MNXR879

21. Succinylarginine dihydrolase (SADH), EC 2.6.1.69
   2 H2O + 2 H+ + N2-Succinyl-L-arginine => CO2 + 2 Ammonium + N2-Succinyl-L-ornithine  (cytosol)
   Genes: BN1645_RS08485 or BN1645_RS09885
   MetaNetX MNXR84149

22. Succinylornithine transaminase (SOTA), EC 2.6.1.81
   2-Oxoglutarate + N2-Succinyl-L-ornithine => L-glutamate + N2-Succinyl-L-glutamate 5-semialdehyde  (cytosol)
   Genes: BN1645_RS08500 or BN1645_RS09900
   MetaNetX MNXR32423

23. Succinylglutamic semialdehyde dehydrogenase (SGSAD), EC 1.2.1.71
   H2O + NAD+ + N2-Succinyl-L-glutamate 5-semialdehyde => 2 H+ + NADH + N2-Succinyl-L-glutamate  (cytosol)
   Genes: BN1645_RS09890 or BN1645_RS08490
   MetaNetX MNXR4831

24. Succinylglutamate desuccinylase (SGDS), EC 3.5.1.96
   H2O + N2-Succinyl-L-glutamate => L-glutamate + Succinate  (cytosol)
   Genes: BN1645_RS09880 or BN1645_RS08480
   MetaNetX MNXR32394

25. Carbamate kinase (CBMK)
   ATP + CO2 + Ammonium => ADP + Carbamoyl phosphate + 2 H+  (cytosol)
   Genes: BN1645_RS13905

26. L-Erythro-4-Hydroxyglutamate:2-Oxoglutarate Aminotransferase (EHGLAT), EC 2.6.1.1
   2-Oxoglutarate + erythro-4-hydroxy-L-glutamate(1-) => 4-hydroxy-2-oxoglutarate(2-) + L-glutamate  (cytosol)
   Genes: BN1645_RS13515 or BN1645_RS02575 or BN1645_RS23415 or BN1645_RS14295 or BN1645_RS11440 or BN1645_RS08335 or BN1645_RS14380 or BN1645_RS07285 or BN1645_RS06730 or BN1645_RS25340
   MetaNetX MNXR33771

27. 2-dehydro-3-deoxy-phosphogluconate aldolase (DDPGA), EC 4.1.2.14
   4-hydroxy-2-oxoglutarate(2-) <=> glyoxylate + Pyruvate  (cytosol)
   Genes: BN1645_RS03530 and (BN1645_RS16970 or BN1645_RS03530 or BN1645_RS17580)
   MetaNetX MNXR1487

28. gamma-glutamyl-gamma aminobutyric acid dehydrogenase (GGGABADr), EC 1.2.1.-
   gamma-glutamyl-gamma-butyraldehyde + H2O + NADP+ <=> gamma-glutamyl-gamma aminobutyric acid + 2 H+ + NADPH  (cytosol)
   Genes: BN1645_RS10990
   MetaNetX MNXR2598

29. Gamma-glutamyl-gamma aminobutyric acid dehydrogenase, NAD (GGGABARr), EC 1.2.1.-
   gamma-glutamyl-gamma-butyraldehyde + H2O + NAD+ <=> gamma-glutamyl-gamma aminobutyric acid + 2 H+ + NADH  (cytosol)
   Genes: BN1645_RS10990
   MetaNetX MNXR85589

30. methylthioadenosine nucleosidase (MTAN), EC 3.2.2.16
   5-Methylthioadenosine + H2O => 5-Methylthio-D-ribose + Adenine  (cytosol)
   Genes: BN1645_RS15555 and BN1645_RS15555
   MetaNetX MNXR3638

31. 5-methylthioribose kinase (MTRK), EC 2.7.1.100
   5-Methylthio-D-ribose + ATP => 5-Methylthio-5-deoxy-D-ribose 1-phosphate + ADP + H+  (cytosol)
   Genes: BN1645_RS13265
   MetaNetX MNXR3651

32. 5-Methylthioribose-1-Phosphate Isomerase (MTRI), EC 5.3.1.23
   5-Methylthio-5-deoxy-D-ribose 1-phosphate <=> 5-Methylthio-5-deoxy-D-ribulose 1-phosphate  (cytosol)
   Genes: BN1645_RS13260
   Rhea 19992; KEGG R04420; MetaNetX MNXR101759

33. 5-Methylthio-5-Deoxy-D-Ribulose 1-Phosphate Dehydratase (MDRPD), EC 4.2.1.109
   5-Methylthio-5-deoxy-D-ribulose 1-phosphate => 2,3-diketo-5-methylthio-1-phosphopentane + H2O  (cytosol)
   Genes: BN1645_RS13220
   Rhea 15552; KEGG R07392; MetaNetX MNXR101445

34. ornithine cyclodeaminase (ORNCD), EC 4.3.1.12
   Ornithine => Ammonium + L-proline  (cytosol)
   Genes: BN1645_RS02770
   MetaNetX MNXR83536

35. L-ProlineNADP+ 5-oxidoreductase (P5CRyr), EC 1.5.1.2
   NADP+ + L-proline <=> 1-Pyrroline-5-carboxylate + 2 H+ + NADPH  (cytosol)
   Genes: BN1645_RS14845
   MetaNetX MNXR7299

36. L-ProlineNAD+ 5-Oxidoreductase (PRO1x), EC 1.5.1.2, 1.5.99.8
   NAD+ + L-proline => 1-Pyrroline-5-carboxylate + 2 H+ + NADH  (cytosol)
   Genes: BN1645_RS14845
   Rhea 14108; KEGG R01248; MetaNetX MNXR102303

37. Proline Dehydrogenase (PROD2), EC 1.5.-.-, 1.5.99.8
   FAD + L-proline => 1-Pyrroline-5-carboxylate + FADH2 + H+  (cytosol)
   Genes: BN1645_RS10875
   KEGG R10507; MetaNetX MNXR103187

38. Proline dehydrogenase (trans-4-Hydroxy-L-proline) (PROD3), EC 1.5.99.8
   trans-4-hydroxy-L-proline + FAD <=> L-1-Pyrroline-3-hydroxy-5-carboxylate + FADH2 + H+  (cytosol)
   Genes: BN1645_RS10875
   MetaNetX MNXR85051

39. Glutathionylspermidine amidase (GSPMDA), EC 3.5.1.78
   Glutathionylspermidine + H2O => Reduced glutathione + Spermidine  (cytosol)
   Genes: BN1645_RS23410
   MetaNetX MNXR2822

40. Glutathionylspermidine synthetase (GSPMDS), EC 6.3.1.8
   ATP + Reduced glutathione + Spermidine => ADP + Glutathionylspermidine + H+ + phosphate  (cytosol)
   Genes: BN1645_RS23410
   MetaNetX MNXR2823

41. Spermidine acetyltransferase (SPMDAT1), EC 2.3.1.57
   Acetyl-CoA + Spermidine => N(1)-acetylspermidinium(2+) + CoA + H+  (cytosol)
   Genes: BN1645_RS06270
   MetaNetX MNXR104491

42. Spermidine acetyltransferase (N8) (SPMDAT2), EC 2.3.1.57, 2.6.1.29
   Acetyl-CoA + Spermidine => CoA + H+ + N(8)-acetylspermidinium(2+)  (cytosol)
   Genes: BN1645_RS06270
   MetaNetX MNXR104492

Genes: BN1645_RS16680, BN1645_RS16690, BN1645_RS16695, BN1645_RS19435, BN1645_RS07120, BN1645_RS21910, BN1645_RS15810, BN1645_RS23740, BN1645_RS07615, BN1645_RS02565, BN1645_RS12720, BN1645_RS02560, BN1645_RS12725, BN1645_RS15265, BN1645_RS23735, BN1645_RS09895, BN1645_RS08495, BN1645_RS13905, BN1645_RS03530, BN1645_RS16970, BN1645_RS17580, BN1645_RS13515, BN1645_RS02575, BN1645_RS23415, BN1645_RS14295, BN1645_RS11440, BN1645_RS08335, BN1645_RS14380, BN1645_RS07285, BN1645_RS06730, BN1645_RS25340, BN1645_RS15130, BN1645_RS10990, BN1645_RS15125, BN1645_RS23410, BN1645_RS13220, BN1645_RS15555, BN1645_RS13260, BN1645_RS13265, BN1645_RS02770, BN1645_RS14845, BN1645_RS10875, BN1645_RS23065, BN1645_RS08485, BN1645_RS09885, BN1645_RS09880, BN1645_RS08480, BN1645_RS09890, BN1645_RS08490, BN1645_RS08500, BN1645_RS09900, BN1645_RS06270, BN1645_RS23165, BN1645_RS23175, BN1645_RS23170, BN1645_RS23180, BN1645_RS23160, BN1645_RS23155, BN1645_RS23150